One subsystem of Path2Models BMID000000142138, a genome-scale metabolic model of Francisella tularensis subsp. holarctica F92: 8 reactions and 8 genes.
The model assigns no subsystems; reactions are grouped by the KEGG pathway of their KEGG reaction, so a group may be only a fragment of its pathway. Arrows are two-way because the pipeline did not curate directions.

reaction | equation | compartment | EC | gene rule | PMID
R07765 | H(+) + NADH(2-) + (2E)-Octadecenoyl-[acp] <=> Octadecanoyl-[acyl-carrier protein] + NAD(+) | intracellular | 1.3.1.93 | F92_08030 | -
Acyl-[acyl-carrier-protein],hydrogen-donor:oxygen oxidoreductase | Oleoyl-[acyl-carrier protein] + 2 H2O + an oxidized electron acceptor <=> Octadecanoyl-[acyl-carrier protein] + AH2 + dioxygen | intracellular | 1.14.19.2 | F92_03035 or F92_09640 | -
steroyl-CoA,hydrogen-donor:oxygen oxidoreductase | 2 H(+) + 2 ferrocytochrome b5 + stearoyl-CoA(4-) + dioxygen <=> 2 ferricytochrome b5 + 2 H2O + oleoyl-CoA(4-) | intracellular | 1.14.19.1 | F92_03035 or F92_09640 | -
R07764 | H2O + (2E)-Octadecenoyl-[acp] <=> 3-Hydroxyoctadecanoyl-[acp] | intracellular | 4.2.1.134 | F92_02940 | -
R07763 | H(+) + 3-Oxostearoyl-[acp] + NADPH <=> 3-Hydroxyoctadecanoyl-[acp] + NADP(+) | intracellular | 1.1.1.100 | F92_06300 | -
R07759 | H(+) + 3-oxooctadecanoyl-CoA(4-) + NADPH <=> 3-hydroxyoctadecanoyl-CoA(4-) + NADP(+) | intracellular | 1.1.1.-, 1.1.1.211, 1.1.1.330 | F92_06300 | -
R07762 | CO(2) + 3-Oxostearoyl-[acp] + holo-[acyl-carrier protein] <=> carboxyacetyl-[acyl-carrier protein] + palmitoyl-[acyl-carrier protein] | intracellular | 2.3.1.179, 2.3.1.199, 2.3.1.41 | F92_06290 | -
Palmitoyl-CoA hydrolase | H2O + palmitoyl-CoA <=> H(+) + palmitate + CoA | intracellular | 3.1.2.2, 3.1.2.22 | F92_03200 or F92_03780 | -

Genes: F92_08030, F92_02940, F92_06290, F92_06300, F92_03035, F92_09640, F92_03200, F92_03780

Subsystem: Biosynthesis of unsaturated fatty acids